ammonia assimilation cycle III in an organism or community that the file does not name
Subsystem of GCA_010120595.1 (dienerlab/2026_strain_course), a genome-scale metabolic model of an organism or community that the file does not name. It holds 8 reactions and 3 genes.

1. L-Asparagine amidohydrolase (rxn00342_c0), EC 3.5.1.38, 3.5.1.2
   H2O + L-Asparagine -> NH3 + L-Aspartate  (cytosol)
   Genes: CP038020_1_1765

2. L-Aspartate ammonia-lyase (rxn00347_c0), EC 3.5.1.38, 3.5.1.2
   L-Aspartate -> NH3 + Fumarate  (cytosol)
   Genes: CP038020_1_1765

3. D-Glutamine amidohydrolase (rxn01153_c0), EC 3.5.1.38, 3.5.1.2
   H2O + D-Glutamine -> NH3 + D-Glutamate  (cytosol)
   Genes: CP038020_1_1765

4. glutamine synthetase, putative (rxn31278_c0), EC 6.3.1.2
   ATP + NH3 + Undecaprenyl-diphospho-N-acetylmuramoyl-(N-acetylglucosamine)-L-alanyl-D-glutamyl-L-lysyl-D-alanyl-D-alanine -> Phosphate + H+ + ADP + Undecaprenyl-diphospho-N-acetylmuramoyl-(N-acetylglucosamine)-L-alanyl-D-glutaminyl-L-lysyl-D-alanyl-D-alanine  (cytosol)
   Genes: CP038020_1_146

5. glutamine synthetase, putative (rxn31279_c0), EC 6.3.1.2
   ATP + NH3 + Undecaprenyl-diphospho-N-acetylmuramoyl--N-acetylglucosamine-L-ala-D-glu-meso-2-6-diaminopimeloyl-D-ala-D-ala -> Phosphate + H+ + ADP + Undecaprenyl-diphospho-N-acetylmuramoyl-(N-acetylglucosamine)-L-alanyl-D-glutaminyl-meso-2,6-diaminopimeloyl-D-alanyl-D-alanine  (cytosol)
   Genes: CP038020_1_146

6. L-Glutamate:NADP+ oxidoreductase (deaminating) (rxn00184_c0), EC 1.4.1.4
   H2O + NADP + L-Glutamate <-> H+ + NADPH + NH3 + 2-Oxoglutarate  (cytosol)
   Genes: CP038020_1_884

7. L-Glutamate:ammonia ligase (ADP-forming) (rxn00187_c0), EC 6.3.1.2
   ATP + NH3 + L-Glutamate -> Phosphate + H+ + ADP + L-Glutamine  (cytosol)
   Genes: CP038020_1_146

8. L-Glutamine amidohydrolase (rxn00189_c0), EC 3.5.1.38, 3.5.1.2
   H2O + L-Glutamine -> NH3 + L-Glutamate  (cytosol)
   Genes: CP038020_1_1765

Genes: CP038020_1_884, CP038020_1_146, CP038020_1_1765